Cell Envelope Biosynthesis, Cellulose Metabolism in an organism or community that the file does not name
Subsystem of P2_B6 (Mvgnu/glyclact), a genome-scale metabolic model of an organism or community that the file does not name. It holds 3 reactions and 2 genes.
The model file names no subsystems; reactions are grouped by the subsystem or pathway that their identifiers have in BiGG, VMH, KEGG or MetaCyc, so a group may be only a fragment of its pathway.

1. Cellulose synthase  UDP forming (CELLS)
   H2O [cytosol] + 4 UDPglucose [cytosol] -> Cellulose (n=4 repeating units) [periplasm] + 4 H+ [cytosol] + 4 UDP [cytosol]

2. Endo 1 4 D glucanase cellolose (CELASEpp)
   Cellulose (n=4 repeating units) + H2O -> 2 Cellobiose  (periplasm)
   Genes: PPNIJLAK_03148

3. Beta glucosidase  periplasmic (BGLApp)
   Cellobiose + H2O -> 2 D-Glucose  (periplasm)
   Genes: PPNIJLAK_03340